One subsystem of AGORA2 Lactobacillus paracasei subsp paracasei Lpp74, a genome-scale metabolic model of Lactobacillus paracasei subsp paracasei Lpp74, version 2.01: 12 reactions and 13 genes.
Reactions are grouped by the subsystem they have in other AGORA2 strains.

1. NAD Kinase, EC 2.7.1.23
   ATP + NAD+ -> ADP + H+ + NADP+  (cytoplasm)
   Genes: LPP74_RS11170
   Rhea 18632; KEGG R00104; MetaNetX MNXR101882

2. NAD kinase (dTTP), EC 2.7.1.23
   dTTP + NAD+ -> dTDP + H+ + NADP+  (cytoplasm)
   Genes: LPP74_RS11170
   MetaNetX MNXR94325

3. nicotinamide-nucleotide adenylyltransferase, EC 2.7.7.1, 2.7.7.18
   ATP + H+ + NMN -> NAD+ + Diphosphate  (cytoplasm)
   Genes: LPP74_RS01345
   Rhea 21363; KEGG R00137; MetaNetX MNXR95841

4. NMN phosphatase, EC 3.1.3.2
   ADP + H+ + NMN -> ATP + N-Ribosylnicotinamide  (cytoplasm)
   Genes: LPP74_RS03625
   MetaNetX MNXR4644

5. Purine-Nucleoside Phosphorylase, EC 2.4.2.-, 2.4.2.1
   phosphate + N-Ribosylnicotinamide <-> H+ + Nicotinamide + alpha-D-Ribose 1-phosphate  (cytoplasm)
   Genes: LPP74_RS11545 or WP_003586589.1
   KEGG R02294; MetaNetX MNXR103048

6. nicotinamidase, EC 3.5.1.19
   H2O + Nicotinamide -> Nicotinate + Ammonium  (cytoplasm)
   Genes: LPP74_RS13380
   MetaNetX MNXR83458

7. NAPRTase, EC 2.4.2.11
   H+ + Nicotinate + 5-Phospho-alpha-D-ribose 1-diphosphate -> Nicotinate D-ribonucleotide + Diphosphate  (cytoplasm)
   Genes: WP_032676036.1 or WP_032675750.1 or LPP74_RS13375 or LPP74_RS05070
   MetaNetX MNXR101910

8. Nicotinate-Nucleotide Adenylyltransferase, EC 2.7.7.1, 2.7.7.18
   ATP + H+ + Nicotinate D-ribonucleotide -> Deamino-NAD+ + Diphosphate  (cytoplasm)
   Genes: 1256199.3.2787_4.peg
   Rhea 22863; KEGG R03005; MetaNetX MNXR101978

9. NAD synthase (nh3), EC 6.3.1.5, 6.3.5.1
   ATP + Deamino-NAD+ + Ammonium -> AMP + H+ + NAD+ + Diphosphate  (cytoplasm)
   Genes: 1256199.3.2704.peg
   Rhea 21191; KEGG R00189; MetaNetX MNXR101897

10. NAD Synthase (Glutamine-Hydrolysing), EC 6.3.5.1
   ATP + Deamino-NAD+ + L-glutamine + H2O -> AMP + L-glutamate + H+ + NAD+ + Diphosphate  (cytoplasm)
   Genes: WP_003579703.1
   Rhea 24387; KEGG R00257; MetaNetX MNXR97678

11. Nicotinate-nucleotide dimethylbenzimidazole phosphoribosyltransferase, EC 2.4.2.21
   5,6-Dimethylbenzimidazole + Nicotinate D-ribonucleotide -> N1-(5-Phospho-alpha-D-ribosyl)-5,6-dimethylbenzimidazole + H+ + Nicotinate  (cytoplasm)
   MetaNetX MNXR3837

12. nucleotide phosphatase, EC 2.4.2.1
   H+ + Nicotinate + alpha-D-Ribose 1-phosphate <-> Nicotinate D-ribonucleoside + phosphate  (cytoplasm)
   Genes: LPP74_RS11545 or WP_003586589.1
   MetaNetX MNXR3856

Genes: LPP74_RS11170, 1256199.3.2704.peg, WP_003579703.1, WP_032676036.1, WP_032675750.1, LPP74_RS13375, LPP74_RS05070, LPP74_RS01345, LPP74_RS03625, LPP74_RS13380, 1256199.3.2787_4.peg, LPP74_RS11545, WP_003586589.1

Subsystem: NAD metabolism